Sphingolipid metabolism in Yarrowia lipolytica
Subsystem of v4.1.2 (Halion1/dFBA-Y.lipo), a genome-scale metabolic model of Yarrowia lipolytica. It holds 80 reactions and 10 genes.

1. IPS phospholipase C (y000596), EC 3.1.4.-
   H2O + mannosylinositol phosphorylceramide A (C24) -> ceramide-1 (C24) + mannose-1D-myo-inositol 1-phosphate  (endoplasmic reticulum)
   Genes: YALI0D18458g
   Evidence: PMID 11006294, 18296751
   Note: Reaction included due to orthology and bidirectional BLAST with S. cerevisiae gene, added by getModelFromHomology

2. ceramide-1 hydroxylase (24C) (y000259), EC 1.-.-.-
   ceramide-1 (C24) + H+ + NADPH + oxygen -> ceramide-2 (C24) + H2O + NADP(+)  (endoplasmic reticulum)
   Genes: YALI0E17347g
   Evidence: PMID 18296751, 9368039
   Note: Reaction included due to orthology and bidirectional BLAST with S. cerevisiae gene, added by getModelFromHomology

3. dihydroceramidase (y000342), EC 3.5.1.-
   ceramide-2 (C24) -> lignoceric acid + phytosphingosine  (endoplasmic reticulum)
   Genes: YALI0D20262g
   Evidence: PMID 10900202, 18296751
   Note: Reaction included due to orthology and bidirectional BLAST with S. cerevisiae gene, added by getModelFromHomology

4. dihydroceramidase (y000340), EC 3.5.1.-
   lignoceric acid + sphinganine <-> ceramide-1 (C24)  (endoplasmic reticulum)
   Genes: YALI0D20262g
   Evidence: PMID 10900202, 18296751
   Note: Reaction included due to orthology and bidirectional BLAST with S. cerevisiae gene, added by getModelFromHomology

5. phytoceramidase (y000919), EC 3.5.1.-
   lignoceric acid + phytosphingosine -> ceramide-2 (C24)  (endoplasmic reticulum)
   Genes: YALI0D20262g
   Evidence: PMID 10702247, 18296751
   Note: Reaction included due to orthology and bidirectional BLAST with S. cerevisiae gene, added by getModelFromHomology

6. ceramide-2 synthase (24C) (y000265), EC 2.3.1.24
   phytosphingosine + tetracosanoyl-CoA -> ceramide-2 (C24) + CoA + H+  (endoplasmic reticulum)
   Genes: YALI0F06424g
   Evidence: PMID 11387200, 15692566, 18296751
   Note: Reaction included due to orthology and bidirectional BLAST with S. cerevisiae gene, added by getModelFromHomology, manual curated grRules

7. ceramide-2 synthase (26C) (y000266), EC 2.3.1.24
   hexacosanoyl-CoA + phytosphingosine -> ceramide-2 (C26) + CoA + H+  (endoplasmic reticulum)
   Genes: YALI0F06424g
   Evidence: PMID 11387200, 15692566, 18296751
   Note: Reaction included due to orthology and bidirectional BLAST with S. cerevisiae gene, added by getModelFromHomology, manual curated grRules

8. dihydroceramidase (y000343), EC 3.5.1.-
   ceramide-2 (C26) -> cerotic acid + phytosphingosine  (endoplasmic reticulum)
   Genes: YALI0D20262g
   Evidence: PMID 10900202, 18296751
   Note: Reaction included due to orthology and bidirectional BLAST with S. cerevisiae gene, added by getModelFromHomology

9. dihydroceramidase (y000341), EC 3.5.1.-
   cerotic acid + sphinganine <-> ceramide-1 (C26)  (endoplasmic reticulum)
   Genes: YALI0D20262g
   Evidence: PMID 10900202, 18296751
   Note: Reaction included due to orthology and bidirectional BLAST with S. cerevisiae gene, added by getModelFromHomology

10. ceramide-1 hydroxylase (26C) (y000261), EC 1.-.-.-
   ceramide-1 (C26) + H+ + NADPH + oxygen -> ceramide-2 (C26) + H2O + NADP(+)  (endoplasmic reticulum)
   Genes: YALI0E17347g
   Evidence: PMID 18296751, 9368039
   Note: Reaction included due to orthology and bidirectional BLAST with S. cerevisiae gene, added by getModelFromHomology

11. sphingolipid long chain base kinase (phytosphingosine) (y001006), EC 2.7.1.91
   ATP + phytosphingosine -> ADP + H+ + phytosphingosine 1-phosphate  (endoplasmic reticulum)
   Genes: YALI0B11154g
   Evidence: PMID 18296751, 9677363
   Note: Reaction included due to orthology with S. cerevisiae gene, added by getModelFromHomology

12. Phytosphingosine phosphate lyase (y000921), EC 4.1.2.27
   phytosphingosine 1-phosphate -> 2-hydroxyhexadecanal + O-phosphoethanolamine  (endoplasmic reticulum)
   Genes: YALI0E28237g
   Evidence: PMID 18296751, 9334171
   Note: Reaction included due to orthology and bidirectional BLAST with S. cerevisiae gene, added by getModelFromHomology

13. sphingoid base-phosphate phosphatase (phytosphingosine 1-phosphate) (y001004), EC 3.1.3.-
   H2O + phytosphingosine 1-phosphate -> phosphate + phytosphingosine  (endoplasmic reticulum)
   Genes: YALI0E21197g
   Evidence: PMID 18296751, 9353337, 9419344
   Note: Reaction included due to orthology with S. cerevisiae gene, added by getModelFromHomology

14. IPS phospholipase C (y000597), EC 3.1.4.-
   H2O + mannosylinositol phosphorylceramide A (C26) -> ceramide-1 (C26) + mannose-1D-myo-inositol 1-phosphate  (endoplasmic reticulum)
   Genes: YALI0D18458g
   Evidence: PMID 11006294, 18296751
   Note: Reaction included due to orthology and bidirectional BLAST with S. cerevisiae gene, added by getModelFromHomology

15. IPS phospholipase C (y000598), EC 3.1.4.-
   H2O + mannosylinositol phosphorylceramide B' (C24) -> ceramide-2' (C24) + mannose-1D-myo-inositol 1-phosphate  (endoplasmic reticulum)
   Genes: YALI0D18458g
   Evidence: PMID 11006294, 18296751
   Note: Reaction included due to orthology and bidirectional BLAST with S. cerevisiae gene, added by getModelFromHomology

16. IPS phospholipase C (y000599), EC 3.1.4.-
   H2O + mannosylinositol phosphorylceramide B' (C26) -> ceramide-2' (C26) + mannose-1D-myo-inositol 1-phosphate  (endoplasmic reticulum)
   Genes: YALI0D18458g
   Evidence: PMID 11006294, 18296751
   Note: Reaction included due to orthology and bidirectional BLAST with S. cerevisiae gene, added by getModelFromHomology

17. IPS phospholipase C (y000600), EC 3.1.4.-
   H2O + mannosylinositol phosphorylceramide B (C24) -> ceramide-2 (C24) + mannose-1D-myo-inositol 1-phosphate  (endoplasmic reticulum)
   Genes: YALI0D18458g
   Evidence: PMID 11006294, 18296751
   Note: Reaction included due to orthology and bidirectional BLAST with S. cerevisiae gene, added by getModelFromHomology

18. IPS phospholipase C (y000601), EC 3.1.4.-
   H2O + mannosylinositol phosphorylceramide B (C26) -> ceramide-2 (C26) + mannose-1D-myo-inositol 1-phosphate  (endoplasmic reticulum)
   Genes: YALI0D18458g
   Evidence: PMID 11006294, 18296751
   Note: Reaction included due to orthology and bidirectional BLAST with S. cerevisiae gene, added by getModelFromHomology

19. IPS phospholipase C (y000602), EC 3.1.4.-
   H2O + mannosylinositol phosphorylceramide C (C24) -> ceramide-3 (C24) + mannose-1D-myo-inositol 1-phosphate  (endoplasmic reticulum)
   Genes: YALI0D18458g
   Evidence: PMID 11006294, 18296751
   Note: Reaction included due to orthology and bidirectional BLAST with S. cerevisiae gene, added by getModelFromHomology

20. IPS phospholipase C (y000603), EC 3.1.4.-
   H2O + mannosylinositol phosphorylceramide C (C26) -> ceramide-3 (C26) + mannose-1D-myo-inositol 1-phosphate  (endoplasmic reticulum)
   Genes: YALI0D18458g
   Evidence: PMID 11006294, 18296751
   Note: Reaction included due to orthology and bidirectional BLAST with S. cerevisiae gene, added by getModelFromHomology

21. IPS phospholipase C (y000604), EC 3.1.4.-
   H2O + mannosylinositol phosphorylceramide D (C24) -> ceramide-4 (C24) + mannose-1D-myo-inositol 1-phosphate  (endoplasmic reticulum)
   Genes: YALI0D18458g
   Evidence: PMID 11006294, 18296751
   Note: Reaction included due to orthology and bidirectional BLAST with S. cerevisiae gene, added by getModelFromHomology

22. IPS phospholipase C (y000605), EC 3.1.4.-
   H2O + mannosylinositol phosphorylceramide D (C26) -> ceramide-4 (C26) + mannose-1D-myo-inositol 1-phosphate  (endoplasmic reticulum)
   Genes: YALI0D18458g
   Evidence: PMID 11006294, 18296751
   Note: Reaction included due to orthology and bidirectional BLAST with S. cerevisiae gene, added by getModelFromHomology

23. IPS phospholipase C (y000606), EC 3.1.4.-
   H2O + inositol phosphomannosylinositol phosphoceramide A (C24) -> ceramide-1 (C24) + mannose-(1D-myo-inositol 1-phosphate)2  (endoplasmic reticulum)
   Genes: YALI0D18458g
   Evidence: PMID 11006294, 18296751
   Note: Reaction included due to orthology and bidirectional BLAST with S. cerevisiae gene, added by getModelFromHomology

24. IPS phospholipase C (y000607), EC 3.1.4.-
   H2O + inositol phosphomannosylinositol phosphoceramide A (C26) -> ceramide-1 (C26) + mannose-(1D-myo-inositol 1-phosphate)2  (endoplasmic reticulum)
   Genes: YALI0D18458g
   Evidence: PMID 11006294, 18296751
   Note: Reaction included due to orthology and bidirectional BLAST with S. cerevisiae gene, added by getModelFromHomology

25. IPS phospholipase C (y000608), EC 3.1.4.-
   H2O + inositol phosphomannosylinositol phosphoceramide B' (C24) -> ceramide-2' (C24) + mannose-(1D-myo-inositol 1-phosphate)2  (endoplasmic reticulum)
   Genes: YALI0D18458g
   Evidence: PMID 11006294, 18296751
   Note: Reaction included due to orthology and bidirectional BLAST with S. cerevisiae gene, added by getModelFromHomology

26. IPS phospholipase C (y000609), EC 3.1.4.-
   H2O + inositol phosphomannosylinositol phosphoceramide B' (C26) -> ceramide-2' (C26) + mannose-(1D-myo-inositol 1-phosphate)2  (endoplasmic reticulum)
   Genes: YALI0D18458g
   Evidence: PMID 11006294, 18296751
   Note: Reaction included due to orthology and bidirectional BLAST with S. cerevisiae gene, added by getModelFromHomology

27. IPS phospholipase C (y000610), EC 3.1.4.-
   H2O + inositol phosphomannosylinositol phosphoceramide B (C24) -> ceramide-2 (C24) + mannose-(1D-myo-inositol 1-phosphate)2  (endoplasmic reticulum)
   Genes: YALI0D18458g
   Evidence: PMID 11006294, 18296751
   Note: Reaction included due to orthology and bidirectional BLAST with S. cerevisiae gene, added by getModelFromHomology

28. IPS phospholipase C (y000611), EC 3.1.4.-
   H2O + inositol phosphomannosylinositol phosphoceramide B (C26) -> ceramide-2 (C26) + mannose-(1D-myo-inositol 1-phosphate)2  (endoplasmic reticulum)
   Genes: YALI0D18458g
   Evidence: PMID 11006294, 18296751
   Note: Reaction included due to orthology and bidirectional BLAST with S. cerevisiae gene, added by getModelFromHomology

29. IPS phospholipase C (y000612), EC 3.1.4.-
   H2O + inositol phosphomannosylinositol phosphoceramide C (C24) -> ceramide-3 (C24) + mannose-(1D-myo-inositol 1-phosphate)2  (endoplasmic reticulum)
   Genes: YALI0D18458g
   Evidence: PMID 11006294, 18296751
   Note: Reaction included due to orthology and bidirectional BLAST with S. cerevisiae gene, added by getModelFromHomology

30. IPS phospholipase C (y000613), EC 3.1.4.-
   H2O + inositol phosphomannosylinositol phosphoceramide C (C26) -> ceramide-3 (C26) + mannose-(1D-myo-inositol 1-phosphate)2  (endoplasmic reticulum)
   Genes: YALI0D18458g
   Evidence: PMID 11006294, 18296751
   Note: Reaction included due to orthology and bidirectional BLAST with S. cerevisiae gene, added by getModelFromHomology

31. IPS phospholipase C (y000614), EC 3.1.4.-
   H2O + inositol phosphomannosylinositol phosphoceramide D (C24) -> ceramide-4 (C24) + mannose-(1D-myo-inositol 1-phosphate)2  (endoplasmic reticulum)
   Genes: YALI0D18458g
   Evidence: PMID 11006294, 18296751
   Note: Reaction included due to orthology and bidirectional BLAST with S. cerevisiae gene, added by getModelFromHomology

32. IPS phospholipase C (y000615), EC 3.1.4.-
   H2O + inositol phosphomannosylinositol phosphoceramide D (C26) -> ceramide-4 (C26) + mannose-(1D-myo-inositol 1-phosphate)2  (endoplasmic reticulum)
   Genes: YALI0D18458g
   Evidence: PMID 11006294, 18296751
   Note: Reaction included due to orthology and bidirectional BLAST with S. cerevisiae gene, added by getModelFromHomology

33. IPS phospholipase C (y000616), EC 3.1.4.-
   H2O + inositol-P-ceramide A (C24) -> 1D-myo-inositol 3-phosphate + ceramide-1 (C24)  (mitochondrion)
   Genes: YALI0D18458g
   Evidence: PMID 17880915, 18296751
   Note: Reaction included due to orthology and bidirectional BLAST with S. cerevisiae gene, added by getModelFromHomology

34. IPS phospholipase C (y000617), EC 3.1.4.-
   H2O + inositol-P-ceramide A (C26) -> 1D-myo-inositol 3-phosphate + ceramide-1 (C26)  (mitochondrion)
   Genes: YALI0D18458g
   Evidence: PMID 17880915, 18296751
   Note: Reaction included due to orthology and bidirectional BLAST with S. cerevisiae gene, added by getModelFromHomology

35. IPS phospholipase C (y000618), EC 3.1.4.-
   H2O + inositol-P-ceramide B' (C24) -> 1D-myo-inositol 3-phosphate + ceramide-2' (C24)  (mitochondrion)
   Genes: YALI0D18458g
   Evidence: PMID 17880915, 18296751
   Note: Reaction included due to orthology and bidirectional BLAST with S. cerevisiae gene, added by getModelFromHomology

36. IPS phospholipase C (y000619), EC 3.1.4.-
   H2O + inositol-P-ceramide B' (C26) -> 1D-myo-inositol 3-phosphate + ceramide-2' (C26)  (mitochondrion)
   Genes: YALI0D18458g
   Evidence: PMID 17880915, 18296751
   Note: Reaction included due to orthology and bidirectional BLAST with S. cerevisiae gene, added by getModelFromHomology

37. IPS phospholipase C (y000620), EC 3.1.4.-
   H2O + inositol-P-ceramide B (C24) -> 1D-myo-inositol 3-phosphate + ceramide-2 (C24)  (mitochondrion)
   Genes: YALI0D18458g
   Evidence: PMID 17880915, 18296751
   Note: Reaction included due to orthology and bidirectional BLAST with S. cerevisiae gene, added by getModelFromHomology

38. IPS phospholipase C (y000621), EC 3.1.4.-
   H2O + inositol-P-ceramide B (C26) -> 1D-myo-inositol 3-phosphate + ceramide-2 (C26)  (mitochondrion)
   Genes: YALI0D18458g
   Evidence: PMID 17880915, 18296751
   Note: Reaction included due to orthology and bidirectional BLAST with S. cerevisiae gene, added by getModelFromHomology

39. IPS phospholipase C (y000622), EC 3.1.4.-
   H2O + inositol-P-ceramide C (C24) -> 1D-myo-inositol 3-phosphate + ceramide-3 (C24)  (mitochondrion)
   Genes: YALI0D18458g
   Evidence: PMID 17880915, 18296751
   Note: Reaction included due to orthology and bidirectional BLAST with S. cerevisiae gene, added by getModelFromHomology

40. IPS phospholipase C (y000623), EC 3.1.4.-
   H2O + inositol-P-ceramide C (C26) -> 1D-myo-inositol 3-phosphate + ceramide-3 (C26)  (mitochondrion)
   Genes: YALI0D18458g
   Evidence: PMID 17880915, 18296751
   Note: Reaction included due to orthology and bidirectional BLAST with S. cerevisiae gene, added by getModelFromHomology

41. IPS phospholipase C (y000624), EC 3.1.4.-
   H2O + inositol-P-ceramide D (C24) -> 1D-myo-inositol 3-phosphate + ceramide-4 (C24)  (mitochondrion)
   Genes: YALI0D18458g
   Evidence: PMID 17880915, 18296751
   Note: Reaction included due to orthology and bidirectional BLAST with S. cerevisiae gene, added by getModelFromHomology

42. IPS phospholipase C (y000625), EC 3.1.4.-
   H2O + inositol-P-ceramide D (C26) -> 1D-myo-inositol 3-phosphate + ceramide-4 (C26)  (mitochondrion)
   Genes: YALI0D18458g
   Evidence: PMID 17880915, 18296751
   Note: Reaction included due to orthology and bidirectional BLAST with S. cerevisiae gene, added by getModelFromHomology

43. IPS phospholipase C (y000626), EC 3.1.4.-
   H2O + mannosylinositol phosphorylceramide A (C24) -> ceramide-1 (C24) + mannose-1D-myo-inositol 1-phosphate  (mitochondrion)
   Genes: YALI0D18458g
   Evidence: PMID 17880915, 18296751
   Note: Reaction included due to orthology and bidirectional BLAST with S. cerevisiae gene, added by getModelFromHomology

44. IPS phospholipase C (y000627), EC 3.1.4.-
   H2O + mannosylinositol phosphorylceramide A (C26) -> ceramide-1 (C26) + mannose-1D-myo-inositol 1-phosphate  (mitochondrion)
   Genes: YALI0D18458g
   Evidence: PMID 17880915, 18296751
   Note: Reaction included due to orthology and bidirectional BLAST with S. cerevisiae gene, added by getModelFromHomology

45. IPS phospholipase C (y000628), EC 3.1.4.-
   H2O + mannosylinositol phosphorylceramide B' (C24) -> ceramide-2' (C24) + mannose-1D-myo-inositol 1-phosphate  (mitochondrion)
   Genes: YALI0D18458g
   Evidence: PMID 17880915, 18296751
   Note: Reaction included due to orthology and bidirectional BLAST with S. cerevisiae gene, added by getModelFromHomology

46. IPS phospholipase C (y000629), EC 3.1.4.-
   H2O + mannosylinositol phosphorylceramide B' (C26) -> ceramide-2' (C26) + mannose-1D-myo-inositol 1-phosphate  (mitochondrion)
   Genes: YALI0D18458g
   Evidence: PMID 17880915, 18296751
   Note: Reaction included due to orthology and bidirectional BLAST with S. cerevisiae gene, added by getModelFromHomology

47. IPS phospholipase C (y000630), EC 3.1.4.-
   H2O + mannosylinositol phosphorylceramide B (C24) -> ceramide-2 (C24) + mannose-1D-myo-inositol 1-phosphate  (mitochondrion)
   Genes: YALI0D18458g
   Evidence: PMID 17880915, 18296751
   Note: Reaction included due to orthology and bidirectional BLAST with S. cerevisiae gene, added by getModelFromHomology

48. IPS phospholipase C (y000631), EC 3.1.4.-
   H2O + mannosylinositol phosphorylceramide B (C26) -> ceramide-2 (C26) + mannose-1D-myo-inositol 1-phosphate  (mitochondrion)
   Genes: YALI0D18458g
   Evidence: PMID 17880915, 18296751
   Note: Reaction included due to orthology and bidirectional BLAST with S. cerevisiae gene, added by getModelFromHomology

49. IPS phospholipase C (y000632), EC 3.1.4.-
   H2O + mannosylinositol phosphorylceramide C (C24) -> ceramide-3 (C24) + mannose-1D-myo-inositol 1-phosphate  (mitochondrion)
   Genes: YALI0D18458g
   Evidence: PMID 17880915, 18296751
   Note: Reaction included due to orthology and bidirectional BLAST with S. cerevisiae gene, added by getModelFromHomology

50. IPS phospholipase C (y000633), EC 3.1.4.-
   H2O + mannosylinositol phosphorylceramide C (C26) -> ceramide-3 (C26) + mannose-1D-myo-inositol 1-phosphate  (mitochondrion)
   Genes: YALI0D18458g
   Evidence: PMID 17880915, 18296751
   Note: Reaction included due to orthology and bidirectional BLAST with S. cerevisiae gene, added by getModelFromHomology

51. IPS phospholipase C (y000634), EC 3.1.4.-
   H2O + mannosylinositol phosphorylceramide D (C24) -> ceramide-4 (C24) + mannose-1D-myo-inositol 1-phosphate  (mitochondrion)
   Genes: YALI0D18458g
   Evidence: PMID 17880915, 18296751
   Note: Reaction included due to orthology and bidirectional BLAST with S. cerevisiae gene, added by getModelFromHomology

52. IPS phospholipase C (y000635), EC 3.1.4.-
   H2O + mannosylinositol phosphorylceramide D (C26) -> ceramide-4 (C26) + mannose-1D-myo-inositol 1-phosphate  (mitochondrion)
   Genes: YALI0D18458g
   Evidence: PMID 17880915, 18296751
   Note: Reaction included due to orthology and bidirectional BLAST with S. cerevisiae gene, added by getModelFromHomology

53. IPS phospholipase C (y000636), EC 3.1.4.-
   H2O + inositol phosphomannosylinositol phosphoceramide A (C24) -> ceramide-1 (C24) + mannose-(1D-myo-inositol 1-phosphate)2  (mitochondrion)
   Genes: YALI0D18458g
   Evidence: PMID 17880915, 18296751
   Note: Reaction included due to orthology and bidirectional BLAST with S. cerevisiae gene, added by getModelFromHomology

54. IPS phospholipase C (y000637), EC 3.1.4.-
   H2O + inositol phosphomannosylinositol phosphoceramide A (C26) -> ceramide-1 (C26) + mannose-(1D-myo-inositol 1-phosphate)2  (mitochondrion)
   Genes: YALI0D18458g
   Evidence: PMID 17880915, 18296751
   Note: Reaction included due to orthology and bidirectional BLAST with S. cerevisiae gene, added by getModelFromHomology

55. IPS phospholipase C (y000638), EC 3.1.4.-
   H2O + inositol phosphomannosylinositol phosphoceramide B' (C24) -> ceramide-2' (C24) + mannose-(1D-myo-inositol 1-phosphate)2  (mitochondrion)
   Genes: YALI0D18458g
   Evidence: PMID 17880915, 18296751
   Note: Reaction included due to orthology and bidirectional BLAST with S. cerevisiae gene, added by getModelFromHomology

56. IPS phospholipase C (y000639), EC 3.1.4.-
   H2O + inositol phosphomannosylinositol phosphoceramide B' (C26) -> ceramide-2' (C26) + mannose-(1D-myo-inositol 1-phosphate)2  (mitochondrion)
   Genes: YALI0D18458g
   Evidence: PMID 17880915, 18296751
   Note: Reaction included due to orthology and bidirectional BLAST with S. cerevisiae gene, added by getModelFromHomology

57. IPS phospholipase C (y000640), EC 3.1.4.-
   H2O + inositol phosphomannosylinositol phosphoceramide B (C24) -> ceramide-2 (C24) + mannose-(1D-myo-inositol 1-phosphate)2  (mitochondrion)
   Genes: YALI0D18458g
   Evidence: PMID 17880915, 18296751
   Note: Reaction included due to orthology and bidirectional BLAST with S. cerevisiae gene, added by getModelFromHomology

58. IPS phospholipase C (y000641), EC 3.1.4.-
   H2O + inositol phosphomannosylinositol phosphoceramide B (C26) -> ceramide-2 (C26) + mannose-(1D-myo-inositol 1-phosphate)2  (mitochondrion)
   Genes: YALI0D18458g
   Evidence: PMID 17880915, 18296751
   Note: Reaction included due to orthology and bidirectional BLAST with S. cerevisiae gene, added by getModelFromHomology

59. IPS phospholipase C (y000642), EC 3.1.4.-
   H2O + inositol phosphomannosylinositol phosphoceramide C (C24) -> ceramide-3 (C24) + mannose-(1D-myo-inositol 1-phosphate)2  (mitochondrion)
   Genes: YALI0D18458g
   Evidence: PMID 17880915, 18296751
   Note: Reaction included due to orthology and bidirectional BLAST with S. cerevisiae gene, added by getModelFromHomology

60. IPS phospholipase C (y000643), EC 3.1.4.-
   H2O + inositol phosphomannosylinositol phosphoceramide C (C26) -> ceramide-3 (C26) + mannose-(1D-myo-inositol 1-phosphate)2  (mitochondrion)
   Genes: YALI0D18458g
   Evidence: PMID 17880915, 18296751
   Note: Reaction included due to orthology and bidirectional BLAST with S. cerevisiae gene, added by getModelFromHomology

61. IPS phospholipase C (y000644), EC 3.1.4.-
   H2O + inositol phosphomannosylinositol phosphoceramide D (C24) -> ceramide-4 (C24) + mannose-(1D-myo-inositol 1-phosphate)2  (mitochondrion)
   Genes: YALI0D18458g
   Evidence: PMID 17880915, 18296751
   Note: Reaction included due to orthology and bidirectional BLAST with S. cerevisiae gene, added by getModelFromHomology

62. IPS phospholipase C (y000645), EC 3.1.4.-
   H2O + inositol phosphomannosylinositol phosphoceramide D (C26) -> ceramide-4 (C26) + mannose-(1D-myo-inositol 1-phosphate)2  (mitochondrion)
   Genes: YALI0D18458g
   Evidence: PMID 17880915, 18296751
   Note: Reaction included due to orthology and bidirectional BLAST with S. cerevisiae gene, added by getModelFromHomology

63. IPS phospholipase C (y000646), EC 3.1.4.-
   H2O + inositol-P-ceramide A (C24) -> 1D-myo-inositol 1-phosphate + ceramide-1 (C24)  (endoplasmic reticulum)
   Genes: YALI0D18458g
   Evidence: PMID 11006294, 18296751
   Note: Reaction included due to orthology and bidirectional BLAST with S. cerevisiae gene, added by getModelFromHomology

64. IPS phospholipase C (y000647), EC 3.1.4.-
   H2O + inositol-P-ceramide A (C26) -> 1D-myo-inositol 1-phosphate + ceramide-1 (C26)  (endoplasmic reticulum)
   Genes: YALI0D18458g
   Evidence: PMID 11006294, 18296751
   Note: Reaction included due to orthology and bidirectional BLAST with S. cerevisiae gene, added by getModelFromHomology

65. IPS phospholipase C (y000648), EC 3.1.4.-
   H2O + inositol-P-ceramide B' (C24) -> 1D-myo-inositol 1-phosphate + ceramide-2' (C24)  (endoplasmic reticulum)
   Genes: YALI0D18458g
   Evidence: PMID 11006294, 18296751
   Note: Reaction included due to orthology and bidirectional BLAST with S. cerevisiae gene, added by getModelFromHomology

66. IPS phospholipase C (y000649), EC 3.1.4.-
   H2O + inositol-P-ceramide B' (C26) -> 1D-myo-inositol 1-phosphate + ceramide-2' (C26)  (endoplasmic reticulum)
   Genes: YALI0D18458g
   Evidence: PMID 11006294, 18296751
   Note: Reaction included due to orthology and bidirectional BLAST with S. cerevisiae gene, added by getModelFromHomology

67. IPS phospholipase C (y000650), EC 3.1.4.-
   H2O + inositol-P-ceramide B (C24) -> 1D-myo-inositol 1-phosphate + ceramide-2 (C24)  (endoplasmic reticulum)
   Genes: YALI0D18458g
   Evidence: PMID 11006294, 18296751
   Note: Reaction included due to orthology and bidirectional BLAST with S. cerevisiae gene, added by getModelFromHomology

68. IPS phospholipase C (y000651), EC 3.1.4.-
   H2O + inositol-P-ceramide B (C26) -> 1D-myo-inositol 1-phosphate + ceramide-2 (C26)  (endoplasmic reticulum)
   Genes: YALI0D18458g
   Evidence: PMID 11006294, 18296751
   Note: Reaction included due to orthology and bidirectional BLAST with S. cerevisiae gene, added by getModelFromHomology

69. IPS phospholipase C (y000652), EC 3.1.4.-
   H2O + inositol-P-ceramide C (C24) -> 1D-myo-inositol 1-phosphate + ceramide-3 (C24)  (endoplasmic reticulum)
   Genes: YALI0D18458g
   Evidence: PMID 11006294, 18296751
   Note: Reaction included due to orthology and bidirectional BLAST with S. cerevisiae gene, added by getModelFromHomology

70. IPS phospholipase C (y000653), EC 3.1.4.-
   H2O + inositol-P-ceramide C (C26) -> 1D-myo-inositol 1-phosphate + ceramide-3 (C26)  (endoplasmic reticulum)
   Genes: YALI0D18458g
   Evidence: PMID 11006294, 18296751
   Note: Reaction included due to orthology and bidirectional BLAST with S. cerevisiae gene, added by getModelFromHomology

71. IPS phospholipase C (y000654), EC 3.1.4.-
   H2O + inositol-P-ceramide D (C24) -> 1D-myo-inositol 1-phosphate + ceramide-4 (C24)  (endoplasmic reticulum)
   Genes: YALI0D18458g
   Evidence: PMID 11006294, 18296751
   Note: Reaction included due to orthology and bidirectional BLAST with S. cerevisiae gene, added by getModelFromHomology

72. IPS phospholipase C (y000655), EC 3.1.4.-
   H2O + inositol-P-ceramide D (C26) -> 1D-myo-inositol 1-phosphate + ceramide-4 (C26)  (endoplasmic reticulum)
   Genes: YALI0D18458g
   Evidence: PMID 11006294, 18296751
   Note: Reaction included due to orthology and bidirectional BLAST with S. cerevisiae gene, added by getModelFromHomology

73. serine palmitotransferase (y000993), EC 2.3.1.50
   L-serine + palmitoyl-CoA -> 3-ketosphinganine + CO2 + CoA  (endoplasmic reticulum)
   Genes: YALI0F15345g and YALI0C03179g
   Evidence: PMID 10713067, 18296751, 2066332, 8058731
   Note: Reaction included due to orthology and bidirectional BLAST with S. cerevisiae gene, added by getModelFromHomology, manual curated grRules

74. 3-dehydrosphinganine reductase (y000041), EC 1.1.1.102
   3-ketosphinganine + 2 H+ + NADPH -> NADP(+) + sphinganine  (endoplasmic reticulum)
   Genes: YALI0B17688g
   Evidence: PMID 18296751, 9804843
   Note: Reaction curated in iYali4.0

75. ceramide-1 synthase (24C) (y000263), EC 2.3.1.24
   sphinganine + tetracosanoyl-CoA -> ceramide-1 (C24) + CoA + H+  (endoplasmic reticulum)
   Genes: YALI0F06424g
   Evidence: PMID 11387200, 15692566, 18296751
   Note: Reaction included due to orthology and bidirectional BLAST with S. cerevisiae gene, added by getModelFromHomology, manual curated grRules

76. ceramide-1 synthase (26C) (y000264), EC 2.3.1.24
   hexacosanoyl-CoA + sphinganine -> ceramide-1 (C26) + CoA + H+  (endoplasmic reticulum)
   Genes: YALI0F06424g
   Evidence: PMID 11387200, 15692566, 18296751
   Note: Reaction included due to orthology and bidirectional BLAST with S. cerevisiae gene, added by getModelFromHomology, manual curated grRules

77. phytosphingosine synthesis (y000922), EC 1.-.-.-
   H+ + NADPH + oxygen + sphinganine -> H2O + NADP(+) + phytosphingosine  (endoplasmic reticulum)
   Genes: YALI0E17347g
   Evidence: PMID 18296751, 9368039
   Note: Reaction included due to orthology and bidirectional BLAST with S. cerevisiae gene, added by getModelFromHomology

78. sphingolipid long chain base kinase (sphinganine) (y001007), EC 2.7.1.91
   ATP + sphinganine -> ADP + H+ + sphinganine 1-phosphate  (endoplasmic reticulum)
   Genes: YALI0B11154g
   Evidence: PMID 18296751, 9677363
   Note: Reaction included due to orthology with S. cerevisiae gene, added by getModelFromHomology

79. sphinganine phosphate lyase (y001003), EC 4.1.2.27
   sphinganine 1-phosphate -> hexadecanal + O-phosphoethanolamine  (endoplasmic reticulum)
   Genes: YALI0E28237g
   Evidence: PMID 18296751, 9334171
   Note: Reaction included due to orthology and bidirectional BLAST with S. cerevisiae gene, added by getModelFromHomology

80. sphingoid base-phosphate phosphatase (sphinganine 1-phosphatase) (y001005), EC 3.1.3.-
   H2O + sphinganine 1-phosphate -> phosphate + sphinganine  (endoplasmic reticulum)
   Genes: YALI0E21197g
   Evidence: PMID 18296751, 9353337, 9419344
   Note: Reaction included due to orthology with S. cerevisiae gene, added by getModelFromHomology